Folate biosynthesis in an organism or community that the file does not name
Subsystem of Generated by getModelFromHomology using iCre (pramotec/GSMN_chlamy), a genome-scale metabolic model of an organism or community that the file does not name. It holds 19 reactions and 13 genes.

1. 10-Formyltetrahydrofolate:L-glutamate ligase (ADP-forming), EC 6.3.2.17
   10-Formyltetrahydrofolate + ATP + L-Glutamate -> 10-Formyltetrahydrofolyl L-glutamate + ADP + Phosphate  (mitochondria)
   Genes: g13303.t1 or g13303.t1
   Note: Included by getModelFromHomology

2. chorismate:L-glutamine aminotransferase, EC 2.6.1.85
   chorismate + L-Glutamine -> 4-Amino-4-deoxychorismate + L-Glutamate  (cytosol)
   Genes: g2668.t1 and (g2668.t1 or g3305.t1 or g7598.t1)
   Note: Included by getModelFromHomology

3. 4-amino-4-deoxychorismate pyruvate-lyase, EC 4.1.3.38
   4-Amino-4-deoxychorismate -> 4-Aminobenzoate + H+ + Pyruvate  (cytosol)
   Genes: g5384.t1
   Note: Included by getModelFromHomology

4. 2-Amino-4-hydroxy-6-hydroxymethyl-7,8-dihydropteridine:4-aminobenzoate 2-amino-4-hydroxydihydropteridine-6-methenyltransferase
   2-Amino-4-hydroxy-6-hydroxymethyl-7,8-dihydropteridine + 4-Aminobenzoate -> Dihydropteroate + H2O  (cytosol)
   Genes: g10150.t1
   Note: Included by getModelFromHomology

5. 7,8-dihydropteroate:L-glutamate ligase (ADP-forming), EC 6.3.2.12, 6.3.2.17
   ATP + Dihydropteroate + L-Glutamate -> ADP + 7,8-Dihydrofolate + H+ + Phosphate  (cytosol)
   Genes: g15444.t1 or g8632.t1
   Note: Included by getModelFromHomology

6. 2-Amino-4-hydroxy-6-hydroxymethyl-7,8-dihydropteridine-diphosphate:4-aminobenzoate 2-amino-4-hydroxydihydropteridine-6-methenyltransferase, EC 2.5.1.15
   2-Amino-7,8-dihydro-4-hydroxy-6-(diphosphooxymethyl)pteridine + 4-Aminobenzoate -> Dihydropteroate + H+ + Diphosphate  (cytosol)
   Genes: g10150.t1
   Note: Included by getModelFromHomology

7. 10-Formyltetrahydrofolate:L-glutamate ligase (ADP-forming), EC 6.3.2.17
   10-Formyltetrahydrofolate + ATP + L-Glutamate -> 10-Formyltetrahydrofolyl L-glutamate + ADP + Phosphate  (cytosol)
   Genes: g15444.t1 or g8632.t1
   Note: Included by getModelFromHomology

8. Tetrahydrofolate:L-glutamate gamma-ligase (ADP-forming), EC 6.3.2.17
   ATP + L-Glutamate + 5,6,7,8-Tetrahydrofolate -> ADP + Phosphate + Tetrahydrofolyl-[Glu](2)  (cytosol)
   Genes: g15444.t1 or g8632.t1
   Note: Included by getModelFromHomology

9. gamma-glutamyl hydrolase, EC 3.4.17.11
   H2O + Tetrahydrofolyl-[Glu](2) -> L-Glutamate + H+ + 5,6,7,8-Tetrahydrofolate  (cytosol)
   Genes: g11288.t1 or g4295.t1
   Note: Included by getModelFromHomology

10. Dihydrofolate:NAD+ oxidoreductase, EC 1.5.1.3
   Folate + H+ + NADH -> 7,8-Dihydrofolate + NAD+  (cytosol)
   Genes: g2869.t1
   Note: Included by getModelFromHomology

11. GTP 7,8-8,9-dihydrolase, EC 3.5.4.16
   GTP + H2O -> 2-Amino-4-hydroxy-6-(erythro-1,2,3-trihydroxypropyl)dihydropteridinetriphosphate + Formate + 2 H+  (cytosol)
   Genes: g6516.t1
   Note: Included by getModelFromHomology

12. 2-Amino-4-hydroxy-6-(erythro-1,2,3-trihydroxypropyl) dihydropteridine triphosphate phosphohydrolase (alkaline optimum), EC 3.1.3.1
   2-Amino-4-hydroxy-6-(erythro-1,2,3-trihydroxypropyl)dihydropteridinetriphosphate + 3 H2O -> 2-Amino-4-hydroxy-6-(D-erythro-1,2,3-trihydroxypropyl)-7,8-dihydropteridine + H+ + 3 Phosphate  (cytosol)
   Genes: g6675.t1 or g6675.t1 or g6675.t1
   Note: Included by getModelFromHomology

13. 2-Amino-4-hydroxy-6-(D-erythro-1,2,3-trihydroxypropyl)-7,8-dihydropteridine glycolaldehyde-lyase
   2-Amino-4-hydroxy-6-(D-erythro-1,2,3-trihydroxypropyl)-7,8-dihydropteridine <-> 2-Amino-4-hydroxy-6-hydroxymethyl-7,8-dihydropteridine + Glycolaldehyde  (cytosol)
   Note: additional rxns from iCre1355 model

14. ATP:2-amino-4-hydroxy-6-hydroxymethyl-7,8-dihydropteridine 6'-pyrophosphotransferase
   2-Amino-4-hydroxy-6-hydroxymethyl-7,8-dihydropteridine + ATP -> 2-Amino-7,8-dihydro-4-hydroxy-6-(diphosphooxymethyl)pteridine + AMP  (cytosol)
   Genes: g6516.t1
   Note: Included by getModelFromHomology

15. Dihydroneopterin triphosphate pyrophosphatase, EC 3.6.1.67
   2-Amino-4-hydroxy-6-(erythro-1,2,3-trihydroxypropyl)dihydropteridinetriphosphate + H2O -> Dihydroneopterin phosphate + Diphosphate  (cytosol)
   Note: additional rxns from iCre1355 model

16. Dihydroneopterin monophosphate dephosphorylase, EC 3.6.1, 3.6.1.-
   Dihydroneopterin phosphate + H2O -> 2-Amino-4-hydroxy-6-(D-erythro-1,2,3-trihydroxypropyl)-7,8-dihydropteridine + Phosphate  (cytosol)
   Note: additional rxns from iCre1355 model

17. Tetrahydrofolate:L-glutamate gamma-ligase (ADP-forming)
   ATP + L-Glutamate + 5,6,7,8-Tetrahydrofolate -> ADP + Phosphate + Tetrahydrofolyl-[Glu](2)  (mitochondria)
   Genes: g13303.t1
   Note: Included by getModelFromHomology

18. 5,6,7,8-Tetrahydrofolate:NAD+ oxidoreductase, EC 1.5.1.3
   Folate + 2 H+ + 2 NADH -> 2 NAD+ + 5,6,7,8-Tetrahydrofolate  (cytosol)
   Genes: g2869.t1
   Note: Included by getModelFromHomology

19. 5,6,7,8-Tetrahydrofolate:NADP+ oxidoreductase, EC 1.5.1.3
   Folate + 2 H+ + 2 NADPH -> 2 NADP+ + 5,6,7,8-Tetrahydrofolate  (cytosol)
   Genes: g2869.t1
   Note: Included by getModelFromHomology